One subsystem of AGORA2 Salmonella enterica subsp enterica serovar Typhimurium str STm11, a genome-scale metabolic model of Salmonella enterica subsp enterica serovar Typhimurium str STm11, version 2.01: 3 reactions and 4 genes.

- p-Hydroxyphenylethanolamine ⇌ (4-hydroxyphenyl)acetaldehyde + Ammonium in the cytosol. Octopamine hydro-lyase (deaminating), encoded by WP_001521492.1 or B579_RS41680.
- Flavin adenine dinucleotide oxidized + Water + trimethylamine → Flavin adenine dinucleotide reduced + proton + Trimethylamine N-oxide in the cytosol. NADH:trimethylamine-N-oxide oxidoreductase, irreversible, encoded by B579_RS42825 or WP_000790665.1.
- 2 proton + Nicotinamide adenine dinucleotide - reduced + Trimethylamine N-oxide → Water + Nicotinamide adenine dinucleotide + trimethylamine in the cytosol. NADH:trimethylamine-N-oxide oxidorductase, irreversible, encoded by B579_RS42825 or WP_000790665.1.

Subsystem: Primary amine metabolism